One subsystem of acMicro-4 (celawson87/reverseEcology), a genome-scale metabolic model of an organism or community that the file does not name: 5 reactions and 3 genes.
The model file names no subsystems; reactions are grouped by the subsystem or pathway that their identifiers have in BiGG, VMH, KEGG or MetaCyc, so a group may be only a fragment of its pathway.

1. 5-methyltetrahydrofolate:NADP+ oxidoreductase, EC 1.5.1.20
   NADP + 5-Methyltetrahydrofolate ⇌ NADPH + H+ + 5-10-Methylenetetrahydrofolate  (cytosol)
   Genes: acMicro-4_CDS_1531

2. 5-methyltetrahydrofolate:NAD+ oxidoreductase, EC 1.5.1.20
   NAD + 5-Methyltetrahydrofolate ⇌ NADH + H+ + 5-10-Methylenetetrahydrofolate  (cytosol)
   Genes: acMicro-4_CDS_1531

3. 5,10-methylenetetrahydrofolate:NADP+ oxidoreductase, EC 1.5.1.5
   NADP + 5-10-Methylenetetrahydrofolate ⇌ NADPH + 5-10-Methenyltetrahydrofolate  (cytosol)
   Genes: acMicro-4_CDS_2096 and acMicro-4_CDS_2096

4. 5,10-Methenyltetrahydrofolate 5-hydrolase(decyclizing), EC 3.5.4.9
   H2O + 5-10-Methenyltetrahydrofolate ⇌ H+ + 10-Formyltetrahydrofolate  (cytosol)
   Genes: acMicro-4_CDS_2096 and acMicro-4_CDS_2096

5. 5-Formyltetrahydrofolate cyclo-ligase (ADP-forming), EC 6.3.3.2
   ATP + 5-Formyltetrahydrofolate → ADP + Phosphate + 5-10-Methenyltetrahydrofolate  (cytosol)
   Genes: acMicro-4_CDS_2155

Subsystem: One carbon pool by folate